Xenobiotics metabolism in Salmonella enterica subsp enterica serovar Enteritidis str CHS4
Subsystem of AGORA2 Salmonella enterica subsp enterica serovar Enteritidis str CHS4, a genome-scale metabolic model of Salmonella enterica subsp enterica serovar Enteritidis str CHS4, version 2.01. It holds 44 reactions and 40 genes.

reaction | equation | compartment | EC | gene rule | PMID
alcophosphamide:NAD+ oxidoreductase | Aldophosphamide + proton + Nicotinamide adenine dinucleotide - reduced <-> Alcophosphamide + Nicotinamide adenine dinucleotide | cytosol | - | WP_000645184.1 or SEEECHS4_RS42965 or SEEECHS4_RS42195 or WP_000152558.1 or WP_000864924.1 or SEEECHS4_RS38265 | -
2-carboxybenzaldehyde dehydrogenase | Water + Nicotinamide adenine dinucleotide + o-Formylbenzoic acid <-> 2 proton + Nicotinamide adenine dinucleotide - reduced + Phthalate | cytosol | - | SEEECHS4_RS30610 or WP_001289141.1 or WP_001713968.1 | -
2-Hydroxy-6-oxo-6-(2-carboxyphenyl)-hexa-2,4-dienoate hydrolase | 2-Hydroxy-6-oxo-6-(2-carboxyphenyl)-hexa-2,4-dienoate + Water <-> proton + 2-Oxopent-4-enoate + Phthalate | cytosol | - | SEEECHS4_RS44645 | -
2-Hydroxy-6-oxo-(2-aminophenyl)-hexa-2,4-dienoate benzoylhydrolase | 2-Hydroxy-6-oxo-(2-aminophenyl)-hexa-2,4-dienoate + Water <-> anthranilate + proton + 2-Oxopent-4-enoate | cytosol | - | SEEECHS4_RS44645 | -
2-Hydroxy-6-oxo-octa-2,4-dienoate acylhydrolase | 2-Hydroxy-6-oxo-octa-2,4-dienoate + Water <-> proton + 2-Oxopent-4-enoate + Propionate | cytosol | - | SEEECHS4_RS44645 | -
Cyclohexylamine:oxygen oxidoreductase (deaminating) | Cyclohexylamine + Water + O2 -> Cyclohexanone + Hydrogen peroxide + Ammonium | cytosol | - | SEEECHS4_RS38850 or WP_000989184.1 | -
cyclohexane-1,2-dione acylhydrolase (decyclizing) | 6-Oxohexanoate + proton <-> Cyclohexan-1,2-dione + Water | cytosol | - | SEEECHS4_RS45375 | -
Cyanohydrin benzaldehyde-lyase | Cyanohydrin <-> hydrogen cyanide + Ketone | cytosol | - | WP_001186140.1 | -
cis-2-Chloro-4-carboxymethylenebut-2-en-1,4-olide cis-trans-isomerase | cis-2-Chlorodienelactone <-> trans-2-Chlorodienelactone | cytosol | - | SEEECHS4_RS45370 | -
cis-3-Chloro-2-propene-1-ol:NAD+ oxidoreductase | cis-3-Chloro-2-propene-1-ol + Nicotinamide adenine dinucleotide <-> cis-3-Chloroallyl aldehyde + proton + Nicotinamide adenine dinucleotide - reduced | cytosol | - | WP_000645184.1 or SEEECHS4_RS42965 or SEEECHS4_RS42195 or WP_000864924.1 or WP_000152558.1 or SEEECHS4_RS38265 | -
Cephalosporin-C acetylhdrolase | Cephalosporin C + Water <-> Acetate + Deacetylcephalosporin C + proton | cytosol | - | WP_000213959.1 | -
2,2-Dialkylglycine carboxylyase(amino-transferring) | 2,2-Dialkylglycine + 2 proton + Pyruvate <-> L-alanine + Carbon dioxide + Dialkyl ketone | cytosol | - | WP_000780208.1 | -
Malonyl-CoA:3,4-dichloroaniline N-malonyltransferase | 3,4-Dichloroaniline + Malonyl-CoA <-> N-(3,4-Dichlorophenyl)-malonamate + Coenzyme A | cytosol | - | SEEECHS4_RS38335 or WP_000200329.1 | -
Dichloromethane chloride-lyase (chloride-hydrolysing) | Dichloromethane + Water <-> 2 Hydrochloric Acid + formaldehyde | cytosol | - | SEEECHS4_RS36920 or SEEECHS4_RS35765 or WP_000281718.1 | -
formaldehyde:NAD+ oxidoreductase (mycothiol-formylating) | formaldehyde + Mycothiol + Nicotinamide adenine dinucleotide <-> proton + Nicotinamide adenine dinucleotide - reduced + S-Formylmycothiol | cytosol | - | SEEECHS4_RS30610 or WP_001289141.1 or WP_001713968.1 | -
5,6-dihydro-5-fluorouracil amidohydrolase | 5,6-Dihydro-5-fluorouracil + Water <-> alpha-Fluoro-beta-ureidopropionic acid + proton | cytosol | - | SEEECHS4_RS24985 | -
5-deoxy-5-fluorocytidine aminohydrolase | 5-Deoxy-5-fluorocytidine + Water + proton <-> 5-Deoxy-5-fluorouridine + Ammonium | cytosol | - | SEEECHS4_RS28710 | -
N-Formimino-L-aspartate iminohydrolase | Water + N-Formimino-L-aspartate <-> N-Formyl-L-aspartate + Ammonium | cytosol | - | SEEECHS4_RS28785 | -
ATP:5-fluorodeoxyuridine 5-phosphotransferase | 5-Fluorodeoxyuridine + ATP <-> 5-Fluorodeoxyuridine monophosphate + ADP | cytosol | - | WP_001173663.1 | -
ATP:5-fluorouridine 5-phosphotransferase | 5-Fluorouridine + ATP <-> 5-Fluorouridine monophosphate + ADP | cytosol | - | WP_000806786.1 or SEEECHS4_RS34645 | -
5-fluorouridine monophosphate:diphosphate phospho-alpha-D-ribosyl-transferase | 5-Fluorouracil + proton + 5-Phospho-alpha-D-ribose 1-diphosphate <-> 5-Fluorouridine monophosphate + Diphosphate | cytosol | - | WP_000334205.1 or SEEECHS4_RS27935 | -
ATP:guanidinoethyyl-methyl-phosphate phosphotransferase | ATP + Guanidinoethyl methyl phosphate <-> ADP + proton + N-Phosphoguanidinoethyl methyl phosphate | cytosol | - | SEEECHS4_RS25100 or WP_000529555.1 | -
Trichloroethanol:NAD+ Oxidoreductase | Chloral Hydrate + proton + Nicotinamide adenine dinucleotide - reduced -> Trichloroethanol + Water + Nicotinamide adenine dinucleotide | cytosol | 1.1.1.1 | SEEECHS4_RS42965 or WP_000645184.1 or SEEECHS4_RS42195 or WP_000152558.1 or WP_000864924.1 or SEEECHS4_RS38265 | -
4-Hydroxymethylsalicylaldehyde: NAD+ Oxidoreductase | 2-Hydroxy-4-hydroxymethyl-benzaldehyde + Water + Nicotinamide adenine dinucleotide <-> 4-Hydroxymethylsalicylate + 2 proton + Nicotinamide adenine dinucleotide - reduced | cytosol | - | WP_001713968.1 or WP_001289141.1 or SEEECHS4_RS30610 | -
1-Hydroxy-2-naphthaldehyde: NAD+ Oxidoreductase | 1-Hydroxy-2-naphthaldehyde + Water + Nicotinamide adenine dinucleotide <-> 1-Hydroxy-2-naphthoate + 2 proton + Nicotinamide adenine dinucleotide - reduced | cytosol | - | WP_001713968.1 or WP_001289141.1 or SEEECHS4_RS30610 | -
2-hydroxy-6-oxocyclohexane-1-carbonyl-CoA hydrolase (decyclizing) | 6-Oxo-2-hydroxycyclohexane-1-carboxyl-CoA + Water <-> 3-Hydroxypimelyl-CoA + proton | cytosol | - | WP_000425484.1 or SEEECHS4_RS45460 | -
6-oxocyclohex-1-ene-1-carbonyl-CoA hydrolase (decyclizing) | 6-Ketoxycyclohex-1-ene-1-carboxyl-CoA + 2 Water <-> 3-Hydroxypimelyl-CoA + proton | cytosol | - | SEEECHS4_RS44645 | -
4-hydroxy-5-phenyltetrahydro-1,3-oxazin-2-one:NAD+ oxidoreductase | 4-Hydroxy-5-phenyltetrahydro-1,3-oxazin-2-one + Nicotinamide adenine dinucleotide <-> 5-Phenyl-1,3-oxazinane-2,4-dione + proton + Nicotinamide adenine dinucleotide - reduced | cytosol | - | WP_000645184.1 or SEEECHS4_RS42965 or SEEECHS4_RS42195 or WP_000864924.1 or WP_000152558.1 or SEEECHS4_RS38265 | -
3-Isopropylbut-3-enoyl-CoA thioesterase | 3-Isopropylbut-3-enoyl-CoA + Water <-> 3-Isopropylbut-3-enoic acid + Coenzyme A + 2 proton | cytosol | - | WP_000425484.1 or SEEECHS4_RS45460 | -
4-Isopropenyl-2-oxy-cyclohexanecarboxyl-CoA Hydrolase | 4-Isopropenyl-2-ketocyclohexane-1-carboxyl-CoA + Water <-> 3-Isopropenylpimelyl-CoA + proton | cytosol | - | SEEECHS4_RS44645 | -
2-Ketocyclohexane-1-carboxyl-CoA Hydrolase | 2-Oxocyclohexane-1-carbonyl-CoA + Water <-> 2 proton + Pimeloyl-CoA | cytosol | - | WP_000425484.1 or SEEECHS4_RS45460 | -
ATP:5-methyldeoxycytidine-5-phosphate phosphotransferase | ATP + Deoxy-5-methylcytidylate <-> 5-Methyldeoxycytidine diphosphate + ADP | cytosol | - | WP_000224567.1 | -
3-Methylsalicylaldehyde: NAD+ Oxidoreductase | Water + 2-Hydroxy-3-methylbenzaldehyde + Nicotinamide adenine dinucleotide <-> 3-Methylsalicylate + 2 proton + Nicotinamide adenine dinucleotide - reduced | cytosol | - | WP_001289141.1 or SEEECHS4_RS30610 or WP_001713968.1 | -
1-Naphthaldehyde: NAD+ Oxidoreductase | 1-Naphthaldehyde + Water + Nicotinamide adenine dinucleotide <-> alpha-Naphthoic acid + 2 proton + Nicotinamide adenine dinucleotide - reduced | cytosol | - | WP_001713968.1 or SEEECHS4_RS30610 or WP_001289141.1 | -
2-Naphthaldehyde: NAD+ Oxidoreductase | 2-Naphthaldehyde + Water + Nicotinamide adenine dinucleotide <-> beta-Naphthoic acid + 2 proton + Nicotinamide adenine dinucleotide - reduced | cytosol | - | WP_001289141.1 or SEEECHS4_RS30610 or WP_001713968.1 | -
6-Oxo-2-hydroxy-7-(4-chlorophenyl)-3,8,8-trichloroocta-2E,4E,7E-trienoate hydrolase | 6-Oxo-2-hydroxy-7-(4-chlorophenyl)-3,8,8-trichloroocta-2E,4E,7E- trienoate + Water <-> 2-(4-Chlorophenyl)-3,3-dichloropropenoate + proton + 2-Hydroxy-3-chloropenta-2,4-dienoate | cytosol | - | SEEECHS4_RS44645 | -
Penicillin hydrolase | Water + Penicillin <-> proton + Penicilloic acid | cytosol | - | SEEECHS4_RS24985 | -
Penicillin G Hydrolase | Water + Penicillin G -> Benzylpenicilloic acid + proton | cytosol | - | SEEECHS4_RS24985 | -
Paraoxon Hydrolase | Water + Paraoxon <-> 4-nitrophenolate + Diethylphosphoric acid + proton | cytosol | - | SEEECHS4_RS29245 or WP_001675137.1 | -
Parathion Hydrolase | Water + Parathion <-> 4-nitrophenolate + Diethylthiophosphoric acid + proton | cytosol | - | SEEECHS4_RS29245 or WP_001675137.1 | -
2-phenyl-1,3-propanediol monocarbamate:NAD+ oxidoreductase | 2-Phenyl-1,3-propanediol monocarbamate + Nicotinamide adenine dinucleotide <-> 3-Carbamoyl-2-phenylpropionaldehyde + proton + Nicotinamide adenine dinucleotide - reduced | cytosol | - | SEEECHS4_RS42965 or WP_000645184.1 or SEEECHS4_RS42195 or WP_000864924.1 or WP_000152558.1 or SEEECHS4_RS38265 | -
trans-3-Chloro-2-propene-1-ol:NAD+ oxidoreductase | Nicotinamide adenine dinucleotide + trans-3-Chloro-2-propene-1-ol <-> proton + Nicotinamide adenine dinucleotide - reduced + trans-3-Chloroallyl aldehyde | cytosol | - | SEEECHS4_RS42965 or WP_000645184.1 or SEEECHS4_RS42195 or WP_000864924.1 or WP_000152558.1 or SEEECHS4_RS38265 | -
6-thioinosine 5-monophosphate:NAD+ oxidoreductase | 6-Thioinosine 5-monophosphate + Water + Nicotinamide adenine dinucleotide <-> 6-Thioxanthine 5-monophosphate + proton + Nicotinamide adenine dinucleotide - reduced | cytosol | - | WP_000944174.1 | -
ATP:viomycin O-phosphotransferase | ATP + Viomycin <-> ADP + proton + O-Phosphoviomycin | cytosol | - | SEEECHS4_RS26920 or WP_000002900.1 | -